BF_BR (itsamit/BovineGut): D-Alanine metabolism
Organism: an organism or community that the file does not name
4 reactions and 2 genes.
The model file names no subsystems; reactions are grouped by the subsystem or pathway that their identifiers have in BiGG, VMH, KEGG or MetaCyc, so a group may be only a fragment of its pathway.

1. alanine racemase (rxn00283_c0br), EC 5.1.1.1
   L-Alanine <=> D-Alanine  (c0br)
   Genes: fig|6666666.1104739.peg.724

2. D-AlanineD-Alanine ligase (ADP-forming) (rxn00851_c0br), EC 6.3.2.4
   ATP + 2 D-Alanine => Ala-Ala + ADP + H+ + Phosphate  (c0br)
   Genes: unknown gene

3. alanine racemase (rxn00283_c0bf), EC 5.1.1.1
   L-Alanine <=> D-Alanine  (c0bf)
   Genes: fig|6666666.1032887.peg.2349

4. D-AlanineD-Alanine ligase (ADP-forming) (rxn00851_c0bf), EC 6.3.2.4
   2 D-Alanine + ATP => ADP + Ala-Ala + Phosphate + H+  (c0bf)
   Genes: unknown gene

Genes: fig|6666666.1104739.peg.724, fig|6666666.1032887.peg.2349